A KEGG organism pathway
Organism: Escherichia coli K-12 C3026 (Prokaryotes > Bacteria > Enterobacteria > Escherichia)
The steps and any description are KEGG's general ones. This genome's genes are matched to them by orthology.

## Reactions
Chorismate <=> Isochorismate (R01717, EC 5.4.4.2). Catalysed by isochorismate synthase: C3026_02960; menaquinone-specific isochorismate synthase: C3026_12650.
Isochorismate => (2S,3S)-2,3-Dihydro-2,3-dihydroxybenzoate. Isochorismate + H2O <=> (2S,3S)-2,3-Dihydro-2,3-dihydroxybenzoate + Pyruvate (R03037, EC 3.3.2.1). Catalysed by bifunctional isochorismate lyase / aryl carrier protein: C3026_02970.
(2S,3S)-2,3-Dihydro-2,3-dihydroxybenzoate => 2,3-Dihydroxybenzoate. (2S,3S)-2,3-Dihydro-2,3-dihydroxybenzoate + NAD+ <=> 2,3-Dihydroxybenzoate + NADH + H+ (R01505, EC 1.3.1.28). Catalysed by 2,3-dihydro-2,3-dihydroxybenzoate dehydrogenase: C3026_02975.
2,3-Dihydroxybenzoate => Enterochelin. 6 ATP + 3 2,3-Dihydroxybenzoate + 3 L-Serine <=> Enterochelin + 6 AMP + 6 Diphosphate (R07644, EC 6.3.2.14). Catalysed by bifunctional isochorismate lyase / aryl carrier protein: C3026_02970; enterobactin synthetase component D / holo-[acyl-carrier protein] synthase: C3026_02905; 2,3-dihydroxybenzoate---[aryl-carrier protein] ligase: entE (C3026_02965); L-serine---[L-seryl-carrier protein] ligase: entF (C3026_02925).

## Other genes on the map
C3026_02980: proofreading thioesterase EntH [K24147]

The pathway described above: Biosynthesis of siderophore group nonribosomal peptides - Escherichia coli K-12 C3026
KEGG pathway ecoc01053
Class: Metabolism > Metabolism of terpenoids and polyketides
